Lactobacillus rhamnosus strain Lrh45 (Tjmoutinho/Lactobacillus): Carbon fixation in photosynthetic organisms
Organism: Lacticaseibacillus rhamnosus
4 reactions and 8 genes.
The model file names no subsystems; reactions are grouped by the subsystem or pathway that their identifiers have in BiGG, VMH, KEGG or MetaCyc, so a group may be only a fragment of its pathway.

- Sedoheptulose 1,7-bisphosphate <-> Glycerone-phosphate + D-Erythrose4-phosphate in the cytosol. Sedoheptulose 1,7-bisphosphate D-glyceraldehyde-3-phosphate-lyase (EC 4.1.2.-, 4.1.2.13), encoded by 47715_._174_._peg_._1590 or 47715_._174_._peg_._3610.
- D-fructose-6-phosphate + Glyceraldehyde3-phosphate <-> D-Xylulose5-phosphate + D-Erythrose4-phosphate in the cytosol. D-Fructose 6-phosphate:D-glyceraldehyde-3-phosphate glycolaldehyde transferase (EC 2.2.1.1), encoded by (47715_._174_._peg_._2538 or 47715_._174_._peg_._969) or 47715_._174_._peg_._2539.
- H2O + Sedoheptulose 1,7-bisphosphate -> Phosphate + Sedoheptulose7-phosphate in the cytosol. Sedoheptulose 1,7-bisphosphate 1-phosphohydrolase (EC 3.1.3.11, 3.1.3.37), encoded by 47715_._174_._peg_._1559.
- Phosphate + D-fructose-6-phosphate -> H2O + Acetylphosphate + D-Erythrose4-phosphate in the cytosol. D-fructose-6-phosphate D-erythrose-4-phosphate-lyase (adding phosphate; acetyl-phosphate-forming) (EC 4.1.2.22), encoded by 47715_._174_._peg_._3603 or 47715_._174_._peg_._865.

Genes: 47715_._174_._peg_._1590, 47715_._174_._peg_._3610, 47715_._174_._peg_._1559, 47715_._174_._peg_._3603, 47715_._174_._peg_._865, 47715_._174_._peg_._2538, 47715_._174_._peg_._969, 47715_._174_._peg_._2539